AGORA2 Bacillus cereus VD014: Urea cycle
Organism: Bacillus cereus VD014
10 reactions and 20 genes.

1. N-acetylglutamate synthase, EC 2.3.1.1
   Acetyl-CoA + L-glutamate => N-acetyl-L-glutamate(2-) + CoA + H+  (cytosol)
   Genes: 1053223.3.3905_19_1.peg or 1053223.3.3905_19_1.peg

2. Acetylornithine deacetylase, reversible, EC 3.5.1.14, 3.5.1.16
   N(2)-acetyl-L-ornithine + H2O <=> Acetate + Ornithine  (cytosol)
   Genes: 1053223.3.220_14.peg or 1053223.3.3903_8.peg

3. Glycine Amidinotransferase, Cytosolic, EC 2.1.4.1
   L-arginine + Glycine <=> guanidinoacetic acid + Ornithine  (cytosol)
   Genes: IIA_RS02810 or IIA_RS15750 or WP_000667661.1

4. ornithine carbamoyltransferase, EC 2.1.3.3
   Carbamoyl phosphate + Ornithine <=> L-citrulline + H+ + phosphate  (cytosol)
   Genes: 1053223.3.269_21.peg or 1053223.3.3902_21.peg or 1053223.3.5840_21.peg

5. L Citrulline N5 carbamoyldihydrolase
   L-citrulline + H2O + 2 H+ => CO2 + Ammonium + Ornithine  (cytosol)
   Genes: WP_000337604.1 or WP_000285238.1 or IIA_RS26935 or IIA_RS11135

6. Ornithine Decarboxylase, EC 4.1.1.17
   H+ + Ornithine => CO2 + Putrescine  (cytosol)
   Genes: WP_000280643.1 or IIA_RS06470

7. Spermidine Synthase, EC 2.5.1.16
   S-Adenosylmethioninamine + Putrescine => 5-Methylthioadenosine + H+ + Spermidine  (cytosol)
   Genes: IIA_RS25740 or WP_000424699.1

8. N-acetyl-g-glutamyl-phosphate reductase, EC 1.2.1.38
   2-acetamido-5-oxopentanoate + NADP+ + phosphate <=> N-acetyl-L-gamma-glutamyl phosphate(3-) + H+ + NADPH  (cytosol)
   Genes: 1053223.3.3904_5.peg

9. Arginase, EC 3.5.3.1
   L-arginine + H2O => Ornithine + Urea  (cytosol)
   Genes: IIA_RS00435 or WP_000711575.1

10. L-Glutamate 5-Semialdehyde Dehydratase (Spontaneous)
   L-Glutamate 5-semialdehyde => 1-Pyrroline-5-carboxylate + H2O + H+  (cytosol)

Genes: 1053223.3.3905_19_1.peg, 1053223.3.220_14.peg, 1053223.3.3903_8.peg, 1053223.3.3904_5.peg, IIA_RS00435, WP_000711575.1, WP_000337604.1, WP_000285238.1, IIA_RS26935, IIA_RS11135, IIA_RS02810, IIA_RS15750, WP_000667661.1, 1053223.3.269_21.peg, 1053223.3.3902_21.peg, 1053223.3.5840_21.peg, WP_000280643.1, IIA_RS06470, IIA_RS25740, WP_000424699.1